Exchange and demand reactions in an organism or community that the file does not name
Subsystem of bin34_IDBA_re-assembly_contigs.fa_assembly.RAST.mdl (vicru93/Community-scale-metabolic-modelling-in-AD), a genome-scale metabolic model of an organism or community that the file does not name. It holds 82 reactions.

Boundary reactions, extracellular space, both ways: Cd2+; Sucrose; Choline; Fe-enterochlin; Hg2+; Formate; Thymine; Sulfate; Folate; L-Methionine S-oxide; Ca2+; L-Malate; D-Glucose; fe3; Tetrathionate; H2S; Sulfite; Phosphate; Uracil; Gly-Cys; D-Lactate; 5-Methylthio-D-ribose; Ala-Ala; D-Mannitol; K+; D-Methionine; CoA; Mn2+; Salicin; TRHL; D-Ribose; Maltohexaose; L-Methionine; L-Proline; H2O; Cys-Gly; Enterobactin; NO; H2S2O3; GLUM; L-Tyrosine; Ni2+; L-Glutamate; Fumarate; Cu2+; Chorismate; Acetaldehyde; NH3; L-methionine R-oxide; Ursin; Thiamin; Co2+; Pyruvate; N-Acetyl-D-glucosamine; Ethanol; BET; Amylotriose; H+; Acetate; O2; L-Aspartate; Pb; H2; L-Tryptophan; D-Fructose; Na+; Dulcose; Ornithine; L-Arginine; Cl-; Mg; 4-Hydroxybenzoate; Succinate; Maltose; Zn2+; ARSENOBETAINE; CO2; D-Mannose; Citrate.
Boundary reactions, cytosol, leaves the system: Biomass; glycogen(n-1); S-Adenosyl-4-methylthio-2-oxobutanoate.